Path2Models BMID000000142177: Folate biosynthesis
Organism: Listeria monocytogenes SLCC2378
21 reactions and 11 genes.
The model assigns no subsystems; reactions are grouped by the KEGG pathway of their KEGG reaction, so a group may be only a fragment of its pathway. Arrows are two-way because the pipeline did not curate directions.

- H(+) + NADH(2-) + folate <-> dihydrofolate(2-) + NAD(+) in the intracellular. dihydrofolate:NAD+ oxidoreductase (EC 1.5.1.3), encoded by LMOSLCC2378_1897. KEGG R02235.
- H(+) + NADH(2-) + dihydrofolate(2-) <-> (6S)-5,6,7,8-tetrahydrofolate + NAD(+) in the intracellular. 5,6,7,8-tetrahydrofolate:NAD+ oxidoreductase (EC 1.5.1.3), encoded by LMOSLCC2378_1897. KEGG R00936.
- 2 H(+) + 2 NADH(2-) + folate <-> (6S)-5,6,7,8-tetrahydrofolate + 2 NAD(+) in the intracellular. 5,6,7,8-tetrahydrofolate:NAD+ oxidoreductase (EC 1.5.1.3), encoded by LMOSLCC2378_1897. KEGG R00937.
- H(+) + dihydrofolate(2-) + NADPH <-> NADP(+) + (6S)-5,6,7,8-tetrahydrofolate in the intracellular. 5,6,7,8-tetrahydrofolate:NADP+ oxidoreductase (EC 1.5.1.3), encoded by LMOSLCC2378_1897. KEGG R00939.
- H(+) + NADPH + folate <-> dihydrofolate(2-) + NADP(+) in the intracellular. dihydrofolate:NADP+ oxidoreductase (EC 1.5.1.3), encoded by LMOSLCC2378_1897. KEGG R02236.
- H(+) + dihydrofolate(2-) + ADP + phosphate <-> ATP + L-glutamate + 7,8-dihydropteroate in the intracellular. 7,8-dihydropteroate:L-glutamate ligase (ADP-forming) (EC 6.3.2.12, 6.3.2.17), encoded by LMOSLCC2378_1569. KEGG R02237.
- 2-Amino-4-hydroxy-6-hydroxymethyl-7,8-dihydropteridine diphosphate + 4-aminobenzoate <-> diphosphate(3-) + 7,8-dihydropteroate in the intracellular. 2-amino-4-hydroxy-6-hydroxymethyl-7,8-dihydropteridine-diphosphate:4-aminobenzoate 2-amino-4-hydroxydihydropteridine-6-methenyltransferase (EC 2.5.1.15), encoded by LMOSLCC2378_0237. KEGG R03067.
- H2O + 7,8-dihydropteroate <-> 4-aminobenzoate + 2-amino-6-(hydroxymethyl)-7,8-dihydropteridin-4-ol in the intracellular. 2-amino-4-hydroxy-6-hydroxymethyl-7,8-dihydropteridine:4-aminobenzoate 2-amino-4-hydroxydihydropteridine-6-methenyltransferase (EC 2.5.1.15), encoded by LMOSLCC2378_0237. KEGG R03066.
- H(+) + 2-Amino-4-hydroxy-6-hydroxymethyl-7,8-dihydropteridine diphosphate + AMP <-> ATP + 2-amino-6-(hydroxymethyl)-7,8-dihydropteridin-4-ol in the intracellular. ATP:2-amino-4-hydroxy-6-hydroxymethyl-7,8-dihydropteridine 6'-pyrophosphotransferase (EC 2.7.6.3), encoded by LMOSLCC2378_0239. KEGG R03503.
- 7,8-dihydroneopterin <-> glycolaldehyde + 2-amino-6-(hydroxymethyl)-7,8-dihydropteridin-4-ol in the intracellular. 2-amino-4-hydroxy-6-(D-erythro-1,2,3-trihydroxypropyl)-7,8-dihydropteridine glycolaldehyde-lyase (EC 4.1.2.25), encoded by LMOSLCC2378_0238. KEGG R03504.
- H(+) + pyruvate + 4-aminobenzoate <-> 4-amino-4-deoxychorismate(1-) in the intracellular. 4-amino-4-deoxychorismate pyruvate-lyase (EC 4.1.3.38), encoded by LMOSLCC2378_2765. KEGG R05553.
- chorismate(2-) + L-glutamine zwitterion <-> 4-amino-4-deoxychorismate(1-) + L-glutamate in the intracellular. chorismate:L-glutamine aminotransferase (EC 2.6.1.85), encoded by LMOSLCC2378_2765. KEGG R01716.
- Tetrahydrofolyl-[Glu](n) + ATP + L-glutamate <-> Tetrahydrofolyl-[Glu](n) + ADP + phosphate in the intracellular. Tetrahydrofolyl-[Glu](n):L-glutamate gamma-ligase (ADP-forming) (EC 6.3.2.17), encoded by LMOSLCC2378_1569. KEGG R04241.
- ATP + (6S)-5,6,7,8-tetrahydrofolate + L-glutamate <-> a tetrahydrofolate-glutamate + ADP + phosphate in the intracellular. Tetrahydrofolate:L-glutamate gamma-ligase (ADP-forming) (EC 6.3.2.17), encoded by LMOSLCC2378_1569. KEGG R00942.
- H2O + GTP <-> diphosphate(3-) + cyclic pyranopterin monophosphate hydrate in the intracellular. GTP 8,9-lyase (cyclic pyranopterin monophosphate-forming) (EC 4.1.99.18), encoded by LMOSLCC2378_1064 or LMOSLCC2378_1065. KEGG R09394.
- cyclic pyranopterin monophosphate hydrate + 2 a sulfur acceptor <-> Molybdopterin in the intracellular. R09395, encoded by LMOSLCC2378_1062 or LMOSLCC2378_1063. KEGG R09395.
- 2 H(+) + 2 NADPH + folate <-> 2 NADP(+) + (6S)-5,6,7,8-tetrahydrofolate in the intracellular. 5,6,7,8-tetrahydrofolate:NADP+ oxidoreductase (EC 1.5.1.3), encoded by LMOSLCC2378_1897. KEGG R00940.
- H(+) + H2O + 7,8-dihydroneopterin 3'-triphosphate(4-) <-> 2,5-Diamino-6-(5'-triphosphoryl-3',4'-trihydroxy-2'-oxopentyl)- amino-4-oxopyrimidine in the intracellular. 2-Amino-4-hydroxy-6-(erythro-1,2,3-trihydroxypropyl) dihydropteridine triphosphate hydrolase (EC 3.5.4.16), encoded by LMOSLCC2378_1956. KEGG R04639.
- H(+) + triaminopyrimidine triphosphate <-> 2,5-Diamino-6-(5'-triphosphoryl-3',4'-trihydroxy-2'-oxopentyl)- amino-4-oxopyrimidine in the intracellular. 2,5-Diaminopyrimidine nucleoside triphosphate mutase (EC 3.5.4.16), encoded by LMOSLCC2378_1956. KEGG R05048.
- H(+) + H2O + GTP <-> Formamidopyrimidine nucleoside triphosphate in the intracellular. GTP 8,9-hydrolase (EC 3.5.4.16), encoded by LMOSLCC2378_1956. KEGG R00428.
- H2O + Formamidopyrimidine nucleoside triphosphate <-> 2 H(+) + formate + triaminopyrimidine triphosphate in the intracellular. formamidopyrimidine nucleoside triphosphate amidohydrolase (EC 3.5.4.16), encoded by LMOSLCC2378_1956. KEGG R05046.

Genes: LMOSLCC2378_1897, LMOSLCC2378_2765, LMOSLCC2378_1569, LMOSLCC2378_0237, LMOSLCC2378_0239, LMOSLCC2378_0238, LMOSLCC2378_1956, LMOSLCC2378_1064, LMOSLCC2378_1065, LMOSLCC2378_1062, LMOSLCC2378_1063